AGORA2 Staphylococcus epidermidis NIHLM018: Pyrimidine synthesis
Organism: Staphylococcus epidermidis NIHLM018
23 reactions and 15 genes.

1. Carbamoyl-Phosphate Synthase (Glutamine-Hydrolysing) (CBPS), EC 6.3.5.5
   2 ATP + L-glutamine + Water + Bicarbonate -> 2 ADP + Carbamoyl phosphate + L-glutamate + 2 proton + hydrogenphosphate  (cytosol)
   Genes: 979215.3.955_1.peg or 979215.3.956_4.peg

2. aspartate carbamoyltransferase (ASPCT), EC 2.1.3.2
   L-aspartate + Carbamoyl phosphate -> N-Carbamoyl-L-aspartate + proton + hydrogenphosphate  (cytosol)
   Genes: 979215.3.958_5.peg

3. Dihydroorotase (DHORTS), EC 3.5.2.3
   (S)-dihydroorotate + Water <-> N-Carbamoyl-L-aspartate + proton  (cytosol)
   Genes: 979215.3.957_6.peg

4. CTP Synthase (Glutamine) (CTPS2), EC 6.3.4.2
   ATP + L-glutamine + Water + UTP -> ADP + CTP + L-glutamate + 2 proton + hydrogenphosphate  (cytosol)
   Genes: 979215.3.1697_19.peg

5. dihydoorotic acid dehydrogenase (quinone8) (DHORD2), EC 1.3.5.2
   (S)-dihydroorotate + Ubiquinone-8 -> Orotate + Ubiquinol-8  (cytosol)
   Genes: 979215.3.1010_7.peg

6. Orotidine-5-phosphate pyrophosphate phosphoribosyltransferase (OROTPT), EC 2.4.2.10
   Orotate + 5-Phospho-alpha-D-ribose 1-diphosphate -> Orotidine 5-phosphate + Diphosphate  (cytosol)
   Genes: 979215.3.953_13.peg

7. Orotidine-5-Phosphate Decarboxylase (OMPDC), EC 4.1.1.23
   proton + Orotidine 5-phosphate -> Carbon dioxide + UMP  (cytosol)
   Genes: 979215.3.954_14.peg

8. dihydroorotic acid (menaquinone-8) (DHORD5), EC 1.3.5.2
   (S)-dihydroorotate + Menaquinone 8 -> Menaquinol 8 + Orotate  (cytosol)
   Genes: 979215.3.1010_7.peg

9. Uridine Kinase (ATP:Uridine) (URIK1), EC 2.7.1.213, 2.7.1.48
   ATP + Uridine -> ADP + proton + UMP  (cytosol)
   Genes: HMPREF9979_RS05700 or udk [WP_001830824.1]

10. cytidine kinase (dCTP:Cytidine) (URIK10), EC 2.7.1.48
   Cytidine + dCTP -> CMP + dCDP + proton  (cytosol)
   Genes: HMPREF9979_RS05700

11. cytidine kinase (dUTP:Cytidine) (URIK11), EC 2.7.1.48
   Cytidine + dUTP -> CMP + dUDP + proton  (cytosol)
   Genes: HMPREF9979_RS05700

12. cytidine kinase (dATP:Cytidine) (URIK12), EC 2.7.1.48
   Cytidine + dATP -> CMP + dADP + proton  (cytosol)
   Genes: HMPREF9979_RS05700

13. cytidine kinase (dGTP:Cytidine) (URIK13), EC 2.7.1.48
   Cytidine + dGTP -> CMP + dGDP + proton  (cytosol)
   Genes: HMPREF9979_RS05700

14. cytidine kinase (dTTP:Cytidine) (URIK14), EC 2.7.1.48
   Cytidine + dTTP -> CMP + dTDP + proton  (cytosol)
   Genes: HMPREF9979_RS05700

15. uridine kinase (GTP:Uridine) (URIK2), EC 2.7.1.48
   GTP + Uridine -> GDP + proton + UMP  (cytosol)
   Genes: HMPREF9979_RS05700 or udk [WP_001830824.1]

16. uridine kinase (ITP:Uridine) (URIK3), EC 2.7.1.48
   ITP(3-) + Uridine -> proton + IDP(3-) + UMP  (cytosol)
   Genes: HMPREF9979_RS05700 or udk [WP_001830824.1]

17. uridine kinase (UTP:Uridine) (URIK4), EC 2.7.1.48
   Uridine + UTP -> proton + UDP + UMP  (cytosol)
   Genes: HMPREF9979_RS05700

18. uridine kinase (dCTP:Uridine) (URIK5), EC 2.7.1.48
   dCTP + Uridine -> dCDP + proton + UMP  (cytosol)
   Genes: HMPREF9979_RS05700

19. uridine kinase (dUTP:Uridine) (URIK6), EC 2.7.1.48
   dUTP + Uridine -> dUDP + proton + UMP  (cytosol)
   Genes: HMPREF9979_RS05700

20. uridine kinase (dATP:Uridine) (URIK7), EC 2.7.1.48
   dATP + Uridine -> dADP + proton + UMP  (cytosol)
   Genes: HMPREF9979_RS05700

21. uridine kinase (dGTP:Uridine) (URIK8), EC 2.7.1.48
   dGTP + Uridine -> dGDP + proton + UMP  (cytosol)
   Genes: HMPREF9979_RS05700

22. uridine kinase (dTTP:Uridine) (URIK9), EC 2.7.1.48
   dTTP + Uridine -> dTDP + proton + UMP  (cytosol)
   Genes: HMPREF9979_RS05700

23. yUMP synthetase (YUMPS), EC 4.2.1.70
   alpha-D-Ribose 5-phosphate + uracil <-> Water + Pseudouridine 5-phosphate  (cytosol)
   Genes: (HMPREF9979_RS07315 and HMPREF9979_RS02155) or (unknown gene and HMPREF9979_RS03555 and HMPREF9979_RS06955 and unknown gene and HMPREF9979_RS09115 and unknown gene)